28091.9 (emmamglass/PATHGENN): Glycerophospholipid metabolism
Organism: Neisseria weaveri
20 reactions and 17 genes.
The model file names no subsystems; reactions are grouped by the subsystem or pathway that their identifiers have in BiGG, VMH, KEGG or MetaCyc, so a group may be only a fragment of its pathway.
The model names genes by KEGG entries, such as lbj:LBJ_1632. These are probably homologs, not this organism's own genes.

- ps_BS + H+ ⇌ Phosphatidylethanolamine + CO2 in the cytosol. Phsophatidyl-L-serine carboxy-lyase (EC 4.1.1.65), encoded by lbj:LBJ_1632 or nwe:SAMEA3174300_1364 or lbl:LBL_1850.
- H2O + Phosphatidylethanolamine ⇌ H+ + Aminoethanol + 1,2-diacyl-sn-glycerol 3-phosphate in the cytosol. Phosphatidylethanolamine phosphatidohydrolase (EC 3.1.4.4), encoded by pfg:AB870_00235.
- Aminoethanol → NH3 + Acetaldehyde in the cytosol. Ethanolamine Ammonia-Lyase (Acetaldehyde-Forming) (EC 4.3.1.7), encoded by emu:EMQU_2210.
- CTP + 1,2-diacyl-sn-glycerol 3-phosphate ⇌ PPi + CDP-diacylglycerol in the cytosol. CTP:phosphatidate cytidyltransferase (EC 2.7.7.41), encoded by nwe:SAMEA3174300_1542 or ppud:DW66_4891 or nwe:SAMEA3174300_1295.
- CDP-diacylglycerol + Phosphatidylglycerol ⇌ Cardiolipin + CMP + H+ in the cytosol. Cdp-Diacylglycerol:Phosphatidylglycerol 3-Phosphatidyltransferase (EC 2.7.8.-), encoded by nwe:SAMEA3174300_1346.
- 2 Phosphatidylglycerol ⇌ Glycerol + Cardiolipin in the cytosol. cardiolipin synthase (EC 2.7.8.-), encoded by xph:XppCFBP6546_13635 or nwe:SAMEA3174300_1144 or cly:Celly_2120.
- Glycerol-3-phosphate + CDP-diacylglycerol ⇌ Phosphatidylglycerophosphate + CMP + H+ in the cytosol. CDPdiacylglycerol:sn-glycerol-3-phosphate 3-phosphatidyltransferase (EC 2.7.8.5), encoded by nwe:SAMEA3174300_1293.
- H2O + Phosphatidylglycerophosphate ⇌ Phosphate + Phosphatidylglycerol in the cytosol. Phosphatidylglycerophosphate phosphohydrolase (EC 3.1.3.27), encoded by nwe:SAMEA3174300_0122.
- Lecithin + H2O ⇌ Choline + H+ + 1,2-diacyl-sn-glycerol 3-phosphate in the cytosol. Phosphatidylcholine phosphatidohydrolase (EC 3.1.4.4), encoded by pfg:AB870_00235.
- H2O + Phosphatidylethanolamine ⇌ L-2-Lysophosphatidylethanolamine + Carboxylic acid + H+ in the cytosol. Phosphatidylethanolamine 2-acylhydrolase (EC 3.1.1.4), encoded by nwe:SAMEA3174300_0459.
- L-1-Lysophosphatidylethanolamine + H2O ⇌ Carboxylic acid + Glycerophosphoethanolamine + H+ in the cytosol. L-2-Lysophosphatidylethanolamine aldehydohydrolase (EC 3.1.1.5), encoded by aym:YM304_37040.
- L-2-Lysophosphatidylethanolamine + H2O ⇌ Carboxylic acid + H+ + Glycerophosphoethanolamine in the cytosol. 1-Acyl-sn-glycero-3-phosphoethanolamine aldehydohydrolase (EC 3.1.1.5), encoded by aym:YM304_37040.
- 2-Lysolecithin + H2O ⇌ Carboxylic acid + H+ + Glycerophosphocholine in the cytosol. 2-Lysophosphatidylcholine Acylhydrolase (EC 3.1.1.5), encoded by aym:YM304_37040.
- H2O + ps_BS ⇌ 2-Acyl-sn-glycero-3-phosphoserine + Carboxylic acid + H+ in the cytosol. Phosphatidylserine 1-acylhydrolase (EC 3.1.1.32), encoded by nwe:SAMEA3174300_0459.
- H2O + Phosphatidylethanolamine ⇌ Carboxylic acid + H+ + L-1-Lysophosphatidylethanolamine in the cytosol. Phosphatidylethanolamine 1-acylhydrolase (EC 3.1.1.32), encoded by nwe:SAMEA3174300_0459.
- 3-Lysolecithin + H2O ⇌ Glycerophosphocholine + Fatty acid + H+ in the cytosol. 2-Acyl-sn-glycero-3-phosphocholine acylhydrolase (EC 3.1.1.5), encoded by aym:YM304_37040.
- H2O + Lecithin ⇌ H+ + 2-Lysolecithin + Fatty acid in the cytosol. Phosphatidylcholine 2-acylhydrolase (EC 3.1.1.4), encoded by nwe:SAMEA3174300_0459.
- H2O + Lecithin ⇌ H+ + 3-Lysolecithin + Fatty acid in the cytosol. Phosphatidylcholine 1-acylhydrolase (EC 3.1.1.32), encoded by nwe:SAMEA3174300_0459.
- NAD + Glycerol-3-phosphate ⇌ NADH + H+ + Glycerone-phosphate in the cytosol. 1.1.1.8-RXN (EC 1.1.1.94), encoded by nwe:SAMEA3174300_2010.
- NADP + Glycerol-3-phosphate ⇌ NADPH + H+ + Glycerone-phosphate in the cytosol. Glycerol-3-Phosphate Dehydrogenase (Nad(P)+)-(Nadp) (EC 1.1.1.94), encoded by nwe:SAMEA3174300_2010.

Genes: aym:YM304_37040, lbj:LBJ_1632, nwe:SAMEA3174300_1364, lbl:LBL_1850, nwe:SAMEA3174300_1346, nwe:SAMEA3174300_1293, nwe:SAMEA3174300_1542, ppud:DW66_4891, nwe:SAMEA3174300_1295, xph:XppCFBP6546_13635, nwe:SAMEA3174300_1144, cly:Celly_2120, pfg:AB870_00235, nwe:SAMEA3174300_0459, emu:EMQU_2210, nwe:SAMEA3174300_2010, nwe:SAMEA3174300_0122